Pathway: Vitamin B6 metabolism - Wolbachia endosymbiont of Spodoptera picta
KEGG pathway wes00750
Organism: Wolbachia endosymbiont of Spodoptera picta (Prokaryotes > Bacteria > Alphaproteobacteria > Wolbachia)
Derived from the reference map by orthology, which does not show that the pathway is active here.
Class: Metabolism > Metabolism of cofactors and vitamins

## Reactions
- 3-Amino-2-oxopropyl phosphate => Pyridoxine phosphate. 3-Amino-2-oxopropyl phosphate + 1-Deoxy-D-xylulose 5-phosphate <=> Pyridoxine phosphate + Orthophosphate + 2 H2O (R05838, EC 2.6.99.2). Catalysed by pyridoxine 5-phosphate synthase: JKF54_02495.
- Pyridoxine phosphate => Pyridoxal phosphate. Pyridoxine phosphate + Oxygen <=> Hydrogen peroxide + Pyridoxal phosphate (R00278, EC 1.4.3.5). Catalysed by pyridoxamine 5'-phosphate oxidase: pdxH (JKF54_04270).
- Pyridoxine <=> Pyridoxal. Pyridoxine + Oxygen <=> Pyridoxal + Hydrogen peroxide (R01711, EC 1.4.3.5). Catalysed by pyridoxamine 5'-phosphate oxidase: pdxH.
- Pyridoxamine phosphate => Pyridoxal phosphate. Pyridoxamine phosphate + H2O + Oxygen <=> Pyridoxal phosphate + Ammonia + Hydrogen peroxide (R00277, EC 1.4.3.5). Catalysed by pyridoxamine 5'-phosphate oxidase: pdxH.
- Pyridoxamine <=> Pyridoxal. Pyridoxamine + H2O + Oxygen <=> Pyridoxal + Ammonia + Hydrogen peroxide (R01710, EC 1.4.3.5). Catalysed by pyridoxamine 5'-phosphate oxidase: pdxH.
